# Cardiolipin Biosynthesis CL(20:5(5Z,8Z,11Z,14Z,17Z)/18:4(6Z,9Z,12Z,15Z)/22:5(7Z,10Z,13Z,16Z,19Z)/18:4(6Z,9Z,12Z,15Z)) (SMP0244613)

Organism: Homo sapiens
Category: Metabolite Pathway / Metabolic

## Summary
Cardiolipin (CL) is an important component of the inner mitochondrial membrane where it constitutes about 20% of the total lipid composition. It is essential for the optimal function of numerous enzymes that are involved in mitochondrial energy metabolism (Wikipedia). Cardiolipin biosynthesis occurs mainly in the mitochondria, but there also exists an alternative synthesis route for CDP-diacylglycerol that takes place in the endoplasmic reticulum. This second route may supplement this pathway. All membrane-localized enzymes are coloured dark green in the image. First, dihydroxyacetone phosphate (or glycerone phosphate) from glycolysis is used by the cytosolic enzyme glycerol-3-phosphate dehydrogenase [NAD(+)] to synthesize sn-glycerol 3-phosphate. Second, the mitochondrial outer membrane enzyme glycerol-3-phosphate acyltransferase esterifies an acyl-group to the sn-1 position of sn-glycerol 3-phosphate to form 1-acyl-sn-glycerol 3-phosphate (lysophosphatidic acid or LPA). Third, the enzyme 1-acyl-sn-glycerol-3-phosphate acyltransferase converts LPA into phosphatidic acid (PA or 1,2-diacyl-sn-glycerol 3-phosphate) by esterifying an acyl-group to the sn-2 position of the glycerol backbone. PA is then transferred to the inner mitochondrial membrane to continue cardiolipin synthesis. Fourth, magnesium-dependent phosphatidate cytidylyltransferase catalyzes the conversion of PA into CDP-diacylglycerol. Fifth, CDP-diacylglycerol--glycerol-3-phosphate 3-phosphatidyltransferase synthesizes phosphatidylglycerophosphate (PGP). Sixth, phosphatidylglycerophosphatase and protein-tyrosine phosphatase dephosphorylates PGP to form phosphatidylglycerol (PG). Last, cardiolipin synthase catalyzes the synthesis of cardiolipin by transferring a phosphatidyl group from a second CDP-diacylglycerol to PG. It requires a divalent metal cation cofactor.

## Proteins
Glycerol-3-phosphate dehydrogenase [NAD(+)], cytoplasmic (GPD1, P21695); 1-Acyl-sn-glycerol-3-phosphate acyltransferase epsilon (AGPAT5, Q9NUQ2); Phosphatidate cytidylyltransferase 2 (CDS2, O95674); CDP-diacylglycerol--glycerol-3-phosphate 3-phosphatidyltransferase, mitochondrial (PGS1, Q32NB8); Phosphatidylglycerophosphatase and protein-tyrosine phosphatase 1 (PTPMT1, Q8WUK0); Cardiolipin synthase (CRLS1, Q9UJA2); Glycerol-3-phosphate acyltransferase

## Genes in the diagram
GPAM

## Metabolites
Coenzyme A; Cytidine monophosphate; Cytidine triphosphate; Dihydroxyacetone phosphate; Eicosapentaenoyl-CoA; Glycerol 3-phosphate; Hydrogen Ion; LysoPA(20:5(5Z,8Z,11Z,14Z,17Z)/0:0); NAD; NADH; PA(20:5(5Z,8Z,11Z,14Z,17Z)/18:4(6Z,9Z,12Z,15Z)); PG(16:0/16:0); Phosphate; Pyrophosphate; Stearidonoyl-CoA; Water

## Reactions among these elements
1. Dihydroxyacetone phosphate + NADH => Glycerol 3-phosphate + NAD; enzyme: Glycerol-3-phosphate dehydrogenase [NAD(+)], cytoplasmic (GPD1)
2. Eicosapentaenoyl-CoA + Glycerol 3-phosphate => Coenzyme A + LysoPA(20:5(5Z,8Z,11Z,14Z,17Z)/0:0); enzyme: Glycerol-3-phosphate acyltransferase (GPAM)

## References
PMID 16678169, PMID 21173190, PMID 22409430, PMID 18238778, PMID 24549054, PMID 7772607, PMID 14702039, PMID 17974005